Arginine biosynthesis - Salmonella enterica subsp. enterica serovar Enteritidis EC20090135
KEGG pathway sena00220
Organism: Salmonella enterica subsp. enterica serovar Enteritidis EC20090135 (Prokaryotes > Bacteria > Enterobacteria > Salmonella)
Derived from the reference map by orthology, which does not show that the pathway is active here.
Class: Metabolism > Amino acid metabolism

[Ornithine biosynthesis, glutamate => ornithine (module M00028, complete in this genome)]
Step 1: L-Glutamate => N-Acetyl-L-glutamate. Acetyl-CoA + L-Glutamate <=> CoA + N-Acetyl-L-glutamate (R00259, EC 2.3.1.1). Catalysed by amino-acid N-acetyltransferase: AU38_14400.
Step 2: N-Acetyl-L-glutamate => N-Acetyl-L-glutamate 5-phosphate. ATP + N-Acetyl-L-glutamate <=> ADP + N-Acetyl-L-glutamate 5-phosphate (R02649, EC 2.7.2.8). Catalysed by acetylglutamate kinase: AU38_20245.
Step 3: N-Acetyl-L-glutamate 5-phosphate => N-Acetyl-L-glutamate 5-semialdehyde. N-Acetyl-L-glutamate 5-semialdehyde + Orthophosphate + NADP+ <=> N-Acetyl-L-glutamate 5-phosphate + NADPH + H+ (R03443, EC 1.2.1.38). Catalysed by N-acetyl-gamma-glutamyl-phosphate reductase: AU38_20240.
Step 4: N-Acetyl-L-glutamate 5-semialdehyde => N-Acetylornithine. N-Acetylornithine + 2-Oxoglutarate <=> N-Acetyl-L-glutamate 5-semialdehyde + L-Glutamate (R02283, EC 2.6.1.11). Catalysed by acetylornithine/N-succinyldiaminopimelate aminotransferase: argD (AU38_16815).
Step 5: N-Acetylornithine => L-Ornithine. N-Acetylornithine + H2O <=> Acetate + L-Ornithine (R00669, EC 3.5.1.16). Catalysed by acetylornithine deacetylase: AU38_20235.

[Arginine biosynthesis, ornithine => arginine (module M00844, complete in this genome)]
Step 1: Carbamoyl phosphate + L-Ornithine => L-Citrulline. Carbamoyl phosphate + L-Ornithine <=> Orthophosphate + L-Citrulline (R01398, EC 2.1.3.3). Catalysed by ornithine carbamoyltransferase: AU38_21755, AU38_21775.
Step 2: L-Citrulline + L-Aspartate => N-(L-Arginino)succinate. ATP + L-Citrulline + L-Aspartate <=> AMP + Diphosphate + N-(L-Arginino)succinate (R01954, EC 6.3.4.5). Catalysed by argininosuccinate synthase: AU38_15910.
Step 3: N-(L-Arginino)succinate => L-Arginine + Fumarate. N-(L-Arginino)succinate <=> Fumarate + L-Arginine (R01086, EC 4.3.2.1). Catalysed by argininosuccinate lyase: AU38_20250.

[Ornithine-ammonia cycle (module M00978, partly present)]
Step 1: Ammonia => L-Glutamine. ATP + L-Glutamate + Ammonia <=> ADP + Orthophosphate + L-Glutamine (R00253, EC 6.3.1.2). Catalysed by glutamine synthetase: glnA (AU38_19620).
Step 2: L-Glutamine => Carbamoyl phosphate. 2 ATP + L-Glutamine + HCO3- + H2O <=> 2 ADP + Orthophosphate + L-Glutamate + Carbamoyl phosphate (R00575, EC 6.3.5.5). Catalysed by carbamoyl-phosphate synthase large subunit: carB (AU38_00330); carbamoyl-phosphate synthase small subunit: AU38_00325.
Step 3: Carbamoyl phosphate => L-Citrulline. Reaction R01398 (AU38_21755, AU38_21775), as in step 1 of module M00844.
Step 4: L-Citrulline => N-(L-Arginino)succinate. Reaction R01954 (AU38_15910), as in step 2 of module M00844.
Step 5: N-(L-Arginino)succinate => L-Arginine. Reaction R01086 (AU38_20250), as in step 3 of module M00844.
Step 6: L-Arginine => CO2 + Ammonia. Reaction R13308. No gene is listed for this step.

[Further reactions]
  N-Acetyl-L-citrulline => L-Citrulline. N-Acetyl-L-citrulline + H2O <=> Acetate + L-Citrulline (R09107, EC 3.5.1.16). Catalysed by acetylornithine deacetylase: AU38_20235.
  L-Glutamate <=> Ammonia. L-Glutamate + NAD+ + H2O <=> 2-Oxoglutarate + Ammonia + NADH + H+ (R00243, EC 1.4.1.3). Catalysed by glutamate dehydrogenase (NAD(P)+): AU38_06380.
  Ammonia <=> Carbamoyl phosphate. ATP + Ammonia + HCO3- <=> ADP + Carbamoyl phosphate + H2O (R00150, EC 2.7.2.2). Catalysed by carbamate kinase: AU38_02615, AU38_21760.
  L-Glutamate <=> Ammonia. L-Glutamate + NADP+ + H2O <=> 2-Oxoglutarate + Ammonia + NADPH + H+ (R00248, EC 1.4.1.3, 1.4.1.4). Catalysed by glutamate dehydrogenase (NAD(P)+): AU38_06380; glutamate dehydrogenase (NADP+): AU38_09025.
  L-Arginine <=> L-Citrulline. L-Arginine + H2O <=> L-Citrulline + Ammonia (R00552, EC 3.5.3.6). Catalysed by arginine deiminase: AU38_21765.
  L-Glutamine => Ammonia. L-Glutamine + H2O <=> L-Glutamate + Ammonia (R00256, EC 3.5.1.2, 6.3.5.5). Catalysed by glutaminase: AU38_07880; carbamoyl-phosphate synthase large subunit: carB; carbamoyl-phosphate synthase small subunit: AU38_00325.
  2-Oxoglutarate => L-Glutamate. L-Alanine + 2-Oxoglutarate <=> Pyruvate + L-Glutamate (R00258, EC 2.6.1.2). Catalysed by alanine-synthesizing transaminase: AU38_11695.
  2-Oxoglutarate => L-Glutamate. L-Aspartate + 2-Oxoglutarate <=> Oxaloacetate + L-Glutamate (R00355, EC 2.6.1.1). Catalysed by aspartate aminotransferase: AU38_04675.

[Modules complete in this genome]
  Ornithine biosynthesis, glutamate => ornithine (M00028)
  Arginine biosynthesis, ornithine => arginine (M00844)
